One subsystem of AGORA2 Porphyromonas gingivalis ATCC 33277, a genome-scale metabolic model of Porphyromonas gingivalis ATCC 33277, version 2.01: 15 reactions and 5 genes.
Reactions are grouped by the subsystem they have in other AGORA2 strains.

1. Chorismate pyruvate lyase, EC 4.1.3.40
   chorismate => 4-hydroxybenzoate + Pyruvate  (cytoplasm)

2. Hydroxybenzoate octaprenyltransferase, EC 2.5.1.39
   4-hydroxybenzoate + all-trans-Octaprenyl diphosphate => 3-Octaprenyl-4-hydroxybenzoate + Diphosphate  (cytoplasm)

3. Octaprenyl-hydroxybenzoate decarboxylase, EC 4.1.1.-
   3-Octaprenyl-4-hydroxybenzoate + proton => 2-Octaprenylphenol + Carbon dioxide  (cytoplasm)

4. 2-Octaprenylphenol hydroxylase (anaerobic)
   2-Octaprenylphenol + 2 ATP + 3 Water + Nicotinamide adenine dinucleotide => 2-Octaprenyl-6-hydroxyphenol + 2 ADP + 3 proton + Nicotinamide adenine dinucleotide - reduced + 2 hydrogenphosphate  (cytoplasm)

5. 2-octaprenyl-6-hydroxyphenol methylase, EC 2.1.1.222, 2.1.1.64
   2-Octaprenyl-6-hydroxyphenol + S-Adenosyl-L-methionine => 2-Octaprenyl-6-methoxyphenol + S-Adenosyl-L-homocysteine + proton  (cytoplasm)

6. 2-octaprenyl-6-methoxyphenol hydroxylase (anaerobic), EC 1.14.13.-
   2-Octaprenyl-6-methoxyphenol + 2 ATP + 3 Water + Nicotinamide adenine dinucleotide => 2-Octaprenyl-6-methoxy-1,4-benzoquinol + 2 ADP + 3 proton + Nicotinamide adenine dinucleotide - reduced + 2 hydrogenphosphate  (cytoplasm)

7. 2-Octaprenyl-6-methoxy-benzoquinol methylase, EC 2.1.1.201
   2-Octaprenyl-6-methoxy-1,4-benzoquinol + S-Adenosyl-L-methionine => 2-Octaprenyl-3-methyl-6-methoxy- 1,4-benzoquinol + S-Adenosyl-L-homocysteine + proton  (cytoplasm)

8. 2-Octaprenyl-3-methyl-6-methoxy-1,4-benzoquinol hydroxylase (anaerobic), EC 1.14.13.-
   2-Octaprenyl-3-methyl-6-methoxy- 1,4-benzoquinol + 2 ATP + 3 Water + Nicotinamide adenine dinucleotide => 2-Octaprenyl-3-methyl-5-hydroxy-6-methoxy-1,4-benzoquinol + 2 ADP + 3 proton + Nicotinamide adenine dinucleotide - reduced + 2 hydrogenphosphate  (cytoplasm)

9. 3-Dimethylubiquinonol 3-methyltransferase, EC 2.1.1.64
   2-Octaprenyl-3-methyl-5-hydroxy-6-methoxy-1,4-benzoquinol + S-Adenosyl-L-methionine => S-Adenosyl-L-homocysteine + proton + Ubiquinol-8  (cytoplasm)

10. S-adenosylmethione:2-demthylmenaquinone methyltransferase (menaquinone 8)
   2-Demethylmenaquinone 8 + S-Adenosyl-L-methionine <=> S-Adenosyl-L-homocysteine + proton + Menaquinone 8  (cytoplasm)
   Genes: 431947.7.966.peg

11. 1,4-dihydroxy-2-naphthoate octaprenyltransferase (EC 2.5.1.74)
   1,4-Dihydroxy-2-naphthoate + Phytyl diphosphate <=> Carbon dioxide + Demethylphylloquinone + proton + Diphosphate  (cytoplasm)
   Genes: menA [WP_012457243.1]

12. 1,4-dihydroxy-2-naphthoate octaprenyltransferase
   1,4-Dihydroxy-2-naphthoate + all-trans-Octaprenyl diphosphate => 2-Demethylmenaquinone 8 + Carbon dioxide + proton + Diphosphate  (cytoplasm)
   Genes: 431947.7.94.peg or 431947.7.1264.peg

13. 1,4-dihydroxy-2-naphthoate octaprenyltransferase, EC 2.5.1.74
   1,4-Dihydroxy-2-naphthoate + proton + all-trans-Octaprenyl diphosphate => 2-Demethylmenaquinol 8 + Carbon dioxide + Diphosphate  (cytoplasm)
   Genes: menA [WP_012457243.1]

14. S-adenosylmethione:2-demthylmenaquinole methyltransferase (menaquinone 8), EC 2.1.1.163
   2-Demethylmenaquinol 8 + S-Adenosyl-L-methionine => S-Adenosyl-L-homocysteine + proton + Menaquinol 8  (cytoplasm)

15. 2-succinyl-6-hydroxy-2,4-cyclohexadiene-1-carboxylate synthase, EC 4.2.99.20
   2-Succinyl-5-enolpyruvyl-6-hydroxy-3-cyclohexene-1-carboxylate => 2-Succinyl-6-hydroxy-2,4-cyclohexadiene-1-carboxylate + Pyruvate  (cytoplasm)
   Genes: 431947.7.462.peg

Subsystem: Ubiquinone and other terpenoid-quinone biosynthesis